Fluorobenzoate degradation in Escherichia coli O104 H4 str 2009EL 2050
Subsystem of AGORA2 Escherichia coli O104 H4 str 2009EL 2050, a genome-scale metabolic model of Escherichia coli O104 H4 str 2009EL 2050, version 2.01. It holds 3 reactions and 1 gene.

- 3-Fluorocyclohexadiene-cis,cis-1,2-diol-1-carboxylate + Nicotinamide adenine dinucleotide → 3-Fluorocatechol + Carbon dioxide + Nicotinamide adenine dinucleotide - reduced in the cytosol. 3-fluorocyclohexadiene-cis,cis-1,2-diol-1-carboxylate:NAD+oxidoreductase (decarboxylating), encoded by WP_000347664.1.
- 4-Fluorocyclohexadiene-cis,cis-1,2-diol-1-carboxylate + Nicotinamide adenine dinucleotide ⇌ 4-Fluorocatechol + Carbon dioxide + Nicotinamide adenine dinucleotide - reduced in the cytosol. 4-fluorocyclohexadiene-cis,cis-1,2-diol-1-carboxylate:NAD+oxidoreductase (decarboxylating), encoded by WP_000347664.1.
- 5-Fluorocyclohexadiene-cis,cis-1,2-diol-1-carboxylate + Nicotinamide adenine dinucleotide ⇌ 4-Fluorocatechol + Carbon dioxide + Nicotinamide adenine dinucleotide - reduced in the cytosol. 5-Fluorocyclohexadiene-cis,cis-1,2-diol-1-carboxylate:NAD+oxidoreductase (decarboxylating), encoded by WP_000347664.1.